Degradation of aromatic compounds - Bacillus subtilis subsp. natto BEST195
KEGG pathway bso01220
Organism: Bacillus subtilis subsp. natto BEST195 (Prokaryotes > Bacteria > Bacilli > Bacillus)
Projected from a reference pathway through KEGG orthologs, so not all of it need apply to this organism.
Class: Pathway map

Microorganisms are known to be capable of degrading diverse chemical substances including man-made chemicals in the environment that are mostly aromatic compounds. This diagram illustrates combination patterns of reaction modules for biodegradation of aromatic compounds, consisting of three main types of ring dihydroxylation modules, followed by meta- or ortho-cleavage modules, together with an optional preprocessing module for converting methyl group to carboxyl group on the aromatic ring.

## Reactions
Catechol => 2-Hydroxymuconate semialdehyde. Catechol + Oxygen <=> 2-Hydroxymuconate semialdehyde (R00816, EC 1.13.11.2). Catalysed by catechol 2,3-dioxygenase: yfiE (BSNT_07204).
2-Hydroxymuconate <=> gamma-Oxalocrotonate (R03966, EC 5.3.2.6). Catalysed by 4-oxalocrotonate tautomerase: ywhB (BSNT_10411).
4-Methylcatechol => 2-Hydroxy-5-methyl-cis,cis-muconic semialdehyde. 4-Methylcatechol + Oxygen <=> 2-Hydroxy-5-methyl-cis,cis-muconic semialdehyde (R05295, EC 1.13.11.2). Catalysed by catechol 2,3-dioxygenase: yfiE.
2-Hydroxy-5-methyl-cis,cis-muconate <=> 2-Oxo-5-methyl-cis-muconate (R05389, EC 5.3.2.6). Catalysed by 4-oxalocrotonate tautomerase: ywhB.
2-Carboxy-2,5-dihydro-5-oxofuran-2-acetate => 2-Oxo-2,3-dihydrofuran-5-acetate. 2-Carboxy-2,5-dihydro-5-oxofuran-2-acetate <=> 2-Oxo-2,3-dihydrofuran-5-acetate + CO2 (R03470, EC 4.1.1.44). Catalysed by 4-carboxymuconolactone decarboxylase: BSNT_09088.
2,3-Dihydroxytoluene => 2-Hydroxy-6-keto-2,4-heptadienoate. 2,3-Dihydroxytoluene + Oxygen <=> 2-Hydroxy-6-keto-2,4-heptadienoate (R04089, EC 1.13.11.2). Catalysed by catechol 2,3-dioxygenase: yfiE.
Phenol => 4-Hydroxybenzoate. 4-Hydroxybenzoate <=> Phenol + CO2 (R01238, EC 4.1.1.61). Catalysed by vanillate/4-hydroxybenzoate decarboxylase subunit C: yclC (BSNT_06700); flavin prenyltransferase: yclB (BSNT_06699); vanillate/4-hydroxybenzoate decarboxylase subunit D: BSNT_06701.
3-Vinylcatechol => 2-Hydroxy-6-oxoocta-2,4,7-trienoate. 3-Vinylcatechol + Oxygen <=> 2-Hydroxy-6-oxoocta-2,4,7-trienoate (R05404, EC 1.13.11.2). Catalysed by catechol 2,3-dioxygenase: yfiE.
1-Hydroxymethylnaphthalene => 1-Naphthaldehyde. 1-Hydroxymethylnaphthalene + NAD+ <=> 1-Naphthaldehyde + NADH + H+ (R06917, EC 1.1.1.1). Catalysed by S-(hydroxymethyl)glutathione dehydrogenase / alcohol dehydrogenase: adhB (BSNT_09084).
(2-Naphthyl)methanol => 2-Naphthaldehyde. (2-Naphthyl)methanol + NAD+ <=> 2-Naphthaldehyde + NADH + H+ (R06927, EC 1.1.1.1). Catalysed by S-(hydroxymethyl)glutathione dehydrogenase / alcohol dehydrogenase: adhB.
